Squalene and cholesterol synthesis in Enterococcus faecalis B1874
Subsystem of AGORA2 Enterococcus faecalis B1874, a genome-scale metabolic model of Enterococcus faecalis B1874, version 2.01. It holds 5 reactions and 5 genes.

reaction | equation | compartment | EC | gene rule | PMID
Hydroxymethylglutaryl CoA synthase | CoA + H+ + Hydroxymethylglutaryl-CoA <-> Acetoacetyl-CoA + Acetyl-CoA + H2O | cytosol | 2.3.3.10 | S9O_RS10800 | -
Mevalonate Kinase (ATP) Cytosol | ATP + (R)-mevalonate -> (R)-5-phosphonatomevalonate(3-) + ADP + H+ | cytosol | - | S9O_RS08485 | -
Phosphomevalonate Kinase, Cytosol | (R)-5-phosphonatomevalonate(3-) + ATP -> (R)-5-Diphosphomevalonate + ADP | cytosol | - | S9O_RS08475 | -
Diphosphomevalonate Decarboxylase, Cytosol | (R)-5-Diphosphomevalonate + ATP -> ADP + CO2 + Isopentenyl diphosphate + phosphate | cytosol | - | S9O_RS08480 | -
Isopentenyl-Diphosphate D-Isomerase | Isopentenyl diphosphate <-> Dimethylallyl diphosphate | cytosol | 5.3.3.2 | S9O_RS08470 | -

Genes: S9O_RS08480, S9O_RS10800, S9O_RS08470, S9O_RS08485, S9O_RS08475